W295_S160.asm1 (Gibbons-Lab/2023_cdiff_venturelli): PEP-dependent transporter
Organism: an organism or community that the file does not name
6 reactions and 31 genes.
The model file names no subsystems; reactions are grouped by the subsystem or pathway that their identifiers have in BiGG, VMH, KEGG or MetaCyc, so a group may be only a fragment of its pathway.

1. CELLBpts_2
   Cellobiose [extracellular space] + 2 H+ [cytosol] + Phosphoenolpyruvate [cytosol] → Cellobiose 6 phosphate C12H21O14P [cytosol] + Pyruvate [cytosol]
   Genes: (W295_S160_k141_103_116 and W295_S160_k141_103_117 and W295_S160_k141_103_118) or (W295_S160_k141_103_118 and W295_S160_k141_103_148 and W295_S160_k141_103_149) or (W295_S160_k141_103_245 and W295_S160_k141_103_246 and W295_S160_k141_103_249) or (W295_S160_k141_38_47 and W295_S160_k141_38_48 and W295_S160_k141_38_49) or (W295_S160_k141_8_672 and W295_S160_k141_8_673 and W295_S160_k141_8_674)

2. DACHpts
   Diacetylchitobiose [extracellular space] + Phosphoenolpyruvate [cytosol] → Diacetylchitobiose-6-phosphate [cytosol] + Pyruvate [cytosol]
   Genes: W295_S160_k141_90_28 and W295_S160_k141_90_29 and W295_S160_k141_90_30

3. FUCpts
   L-fuculose [extracellular space] + Phosphoenolpyruvate [cytosol] → L-Fuculose 1-phosphate [cytosol] + Pyruvate [cytosol]

4. GLCADpts
   Alpha D-glucose [extracellular space] + Phosphoenolpyruvate [cytosol] → Alpha-D-glucose 6 phosphate [cytosol] + Pyruvate [cytosol]
   Genes: W295_S160_k141_8_490 or W295_S160_k141_8_54 or (W295_S160_k141_103_137 and W295_S160_k141_103_140) or (W295_S160_k141_103_94 and W295_S160_k141_103_96) or (W295_S160_k141_8_213 and W295_S160_k141_8_215)

5. D-sorbitol transport via PEP:Pyr PTS
   Phosphoenolpyruvate [cytosol] + D-Sorbitol [extracellular space] → Pyruvate [cytosol] + D-Sorbitol 6-phosphate [cytosol]
   Genes: (W295_S160_k141_8_575 and W295_S160_k141_8_576 and W295_S160_k141_8_578) or (W295_S160_k141_8_314 and W295_S160_k141_8_576 and W295_S160_k141_8_577 and W295_S160_k141_8_578)

6. TGTpts
   Phosphoenolpyruvate [cytosol] + Tagatose [extracellular space] → Pyruvate [cytosol] + D-Tagatose 6-phosphate [cytosol]
   Genes: W295_S160_k141_103_123